A KEGG organism pathway
Organism: Micromonospora chalcea (Prokaryotes > Bacteria > Actinomycetota > Micromonospora) (part 1 of 3)
Derived from the reference map by orthology, which does not show that the pathway is active here.

Reaction sequence 1:
1. Pyruvate <=> (S)-2-Acetolactate. (S)-2-Acetolactate + CO2 <=> 2 Pyruvate (R00226, EC 2.2.1.6). Catalysed by acetolactate synthase I/II/III large subunit: PVK74_27695; acetolactate synthase I/III small subunit: ilvN (PVK74_27700).
2. (S)-2-Acetolactate <=> 3-Hydroxy-3-methyl-2-oxobutanoic acid (R05071, EC 1.1.1.86). Catalysed by ketol-acid reductoisomerase: ilvC (PVK74_27705).
3. 3-Hydroxy-3-methyl-2-oxobutanoic acid <=> (R)-2,3-Dihydroxy-3-methylbutanoate. (R)-2,3-Dihydroxy-3-methylbutanoate + NADP+ <=> 3-Hydroxy-3-methyl-2-oxobutanoic acid + NADPH + H+ (R04440, EC 1.1.1.86). Catalysed by ketol-acid reductoisomerase: ilvC.
* Alternative to steps 2-3: (S)-2-Acetolactate => (R)-2,3-Dihydroxy-3-methylbutanoate. (R)-2,3-Dihydroxy-3-methylbutanoate + NADP+ <=> (S)-2-Acetolactate + NADPH + H+ (R04439, EC 1.1.1.86). Catalysed by ketol-acid reductoisomerase: ilvC.
4. (R)-2,3-Dihydroxy-3-methylbutanoate <=> 3-Methyl-2-oxobutanoic acid. (R)-2,3-Dihydroxy-3-methylbutanoate <=> 3-Methyl-2-oxobutanoic acid + H2O (R04441, EC 4.2.1.9). Catalysed by dihydroxy-acid dehydratase: ilvD (PVK74_27685).
5. 3-Methyl-2-oxobutanoic acid <=> L-Valine. L-Valine + 2-Oxoglutarate <=> 3-Methyl-2-oxobutanoic acid + L-Glutamate (R01214, EC 2.6.1.42). Catalysed by branched-chain amino acid aminotransferase: PVK74_27730.
6. New starting compound: 2-Oxobutanoate <=> (S)-2-Aceto-2-hydroxybutanoate. Pyruvate + 2-Oxobutanoate <=> (S)-2-Aceto-2-hydroxybutanoate + CO2 (R08648, EC 2.2.1.6). Catalysed by acetolactate synthase I/II/III large subunit: PVK74_27695; acetolactate synthase I/III small subunit: ilvN.
7. (S)-2-Aceto-2-hydroxybutanoate <=> (R)-3-Hydroxy-3-methyl-2-oxopentanoate (R05069, EC 1.1.1.86). Catalysed by ketol-acid reductoisomerase: ilvC.
8. (R)-3-Hydroxy-3-methyl-2-oxopentanoate <=> (R)-2,3-Dihydroxy-3-methylpentanoate. (R)-2,3-Dihydroxy-3-methylpentanoate + NADP+ <=> (R)-3-Hydroxy-3-methyl-2-oxopentanoate + NADPH + H+ (R05068, EC 1.1.1.86). Catalysed by ketol-acid reductoisomerase: ilvC.
9. (R)-2,3-Dihydroxy-3-methylpentanoate <=> (S)-3-Methyl-2-oxopentanoic acid. (R)-2,3-Dihydroxy-3-methylpentanoate <=> (S)-3-Methyl-2-oxopentanoic acid + H2O (R05070, EC 4.2.1.9). Catalysed by dihydroxy-acid dehydratase: ilvD.
10. (S)-3-Methyl-2-oxopentanoic acid <=> L-Isoleucine. L-Isoleucine + 2-Oxoglutarate <=> (S)-3-Methyl-2-oxopentanoic acid + L-Glutamate (R02199, EC 2.6.1.42). Catalysed by branched-chain amino acid aminotransferase: PVK74_27730.

Reaction sequence 2:
1. 5-Phospho-alpha-D-ribose 1-diphosphate <=> 1-(5-Phospho-D-ribosyl)-ATP. 1-(5-Phospho-D-ribosyl)-ATP + Diphosphate <=> ATP + 5-Phospho-alpha-D-ribose 1-diphosphate (R01071, EC 2.4.2.17). Catalysed by ATP phosphoribosyltransferase: hisG (PVK74_02570).
2. 1-(5-Phospho-D-ribosyl)-ATP <=> Phosphoribosyl-AMP. 1-(5-Phospho-D-ribosyl)-ATP + H2O <=> Phosphoribosyl-AMP + Diphosphate (R04035, EC 3.6.1.31). Catalysed by phosphoribosyl-ATP pyrophosphohydrolase: PVK74_02565.
3. Phosphoribosyl-AMP <=> 5-(5-Phospho-D-ribosylaminoformimino)-1-(5-phosphoribosyl)-imidazole-4-carboxamide. Phosphoribosyl-AMP + H2O <=> 5-(5-Phospho-D-ribosylaminoformimino)-1-(5-phosphoribosyl)-imidazole-4-carboxamide (R04037, EC 3.5.4.19). Catalysed by phosphoribosyl-AMP cyclohydrolase: hisI (PVK74_12245).
4. 5-(5-Phospho-D-ribosylaminoformimino)-1-(5-phosphoribosyl)-imidazole-4-carboxamide <=> N-(5'-Phospho-D-1'-ribulosylformimino)-5-amino-1-(5''-phospho-D-ribosyl)-4-imidazolecarboxamide (R04640, EC 5.3.1.16). Catalysed by phosphoribosyl isomerase A: priA (PVK74_12355).
5. N-(5'-Phospho-D-1'-ribulosylformimino)-5-amino-1-(5''-phospho-D-ribosyl)-4-imidazolecarboxamide <=> D-erythro-1-(Imidazol-4-yl)glycerol 3-phosphate. N-(5'-Phospho-D-1'-ribulosylformimino)-5-amino-1-(5''-phospho-D-ribosyl)-4-imidazolecarboxamide + L-Glutamine <=> D-erythro-1-(Imidazol-4-yl)glycerol 3-phosphate + 1-(5'-Phosphoribosyl)-5-amino-4-imidazolecarboxamide + L-Glutamate (R04558, EC 4.3.2.10). Catalysed by imidazole glycerol-phosphate synthase subunit HisF: hisF (PVK74_12330); imidazole glycerol-phosphate synthase subunit HisH: hisH (PVK74_12365).
6. D-erythro-1-(Imidazol-4-yl)glycerol 3-phosphate <=> 3-(Imidazol-4-yl)-2-oxopropyl phosphate. D-erythro-1-(Imidazol-4-yl)glycerol 3-phosphate <=> 3-(Imidazol-4-yl)-2-oxopropyl phosphate + H2O (R03457, EC 4.2.1.19). Catalysed by imidazoleglycerol-phosphate dehydratase: hisB (PVK74_12375).
7. 3-(Imidazol-4-yl)-2-oxopropyl phosphate <=> L-Histidinol phosphate. L-Histidinol phosphate + 2-Oxoglutarate <=> 3-(Imidazol-4-yl)-2-oxopropyl phosphate + L-Glutamate (R03243, EC 2.6.1.9). Catalysed by histidinol-phosphate aminotransferase: PVK74_08975, PVK74_12380, cobC (PVK74_15160), hisC (PVK74_19245).
8. L-Histidinol phosphate <=> L-Histidinol. L-Histidinol phosphate + H2O <=> L-Histidinol + Orthophosphate (R03013, EC 3.1.3.15). Catalysed by histidinol-phosphatase: hisN (PVK74_16535).
9. L-Histidinol <=> L-Histidinal. L-Histidinol + NAD+ <=> L-Histidinal + NADH + H+ (R03012, EC 1.1.1.23). Catalysed by histidinol dehydrogenase: hisD (PVK74_12385).
10. L-Histidinal <=> L-Histidine. L-Histidinal + H2O + NAD+ <=> L-Histidine + NADH + H+ (R01163, EC 1.1.1.23). Catalysed by histidinol dehydrogenase: hisD.

Reaction sequence 3:
1. GTP <=> 2,5-Diamino-6-(5-phospho-D-ribosylamino)pyrimidin-4(3H)-one. GTP + 4 H2O <=> Formate + 2,5-Diamino-6-(5-phospho-D-ribosylamino)pyrimidin-4(3H)-one + 2 Orthophosphate (R00425, EC 3.5.4.25). Catalysed by GTP cyclohydrolase II: PVK74_08270; 3,4-dihydroxy 2-butanone 4-phosphate synthase / GTP cyclohydrolase II: PVK74_02555.
2. 2,5-Diamino-6-(5-phospho-D-ribosylamino)pyrimidin-4(3H)-one <=> 5-Amino-6-(5'-phosphoribosylamino)uracil. 2,5-Diamino-6-(5-phospho-D-ribosylamino)pyrimidin-4(3H)-one + H2O <=> 5-Amino-6-(5'-phosphoribosylamino)uracil + Ammonia (R03459, EC 3.5.4.26). Catalysed by diaminohydroxyphosphoribosylaminopyrimidine deaminase / 5-amino-6-(5-phosphoribosylamino)uracil reductase: ribD (PVK74_02540), PVK74_30060.
3. 5-Amino-6-(5'-phosphoribosylamino)uracil <=> 5-Amino-6-(5'-phospho-D-ribitylamino)uracil. 5-Amino-6-(5'-phospho-D-ribitylamino)uracil + NADP+ <=> 5-Amino-6-(5'-phosphoribosylamino)uracil + NADPH + H+ (R03458, EC 1.1.1.193). Catalysed by diaminohydroxyphosphoribosylaminopyrimidine deaminase / 5-amino-6-(5-phosphoribosylamino)uracil reductase: ribD, PVK74_30060.
4. 5-Amino-6-(5'-phospho-D-ribitylamino)uracil <=> 5-Amino-6-(1-D-ribitylamino)uracil. 5-Amino-6-(5'-phospho-D-ribitylamino)uracil + H2O <=> 5-Amino-6-(1-D-ribitylamino)uracil + Orthophosphate (R07280, EC 3.1.3.104). Catalysed by FMN hydrolase / 5-amino-6-(5-phospho-D-ribitylamino)uracil phosphatase: PVK74_19185.
5. New starting compound: D-Ribulose 5-phosphate <=> L-3,4-Dihydroxybutan-2-one 4-phosphate. D-Ribulose 5-phosphate <=> L-3,4-Dihydroxybutan-2-one 4-phosphate + Formate (R07281, EC 4.1.99.12). Catalysed by 3,4-dihydroxy 2-butanone 4-phosphate synthase / GTP cyclohydrolase II: PVK74_02555.
6. 5-Amino-6-(1-D-ribitylamino)uracil + L-3,4-Dihydroxybutan-2-one 4-phosphate <=> 6,7-Dimethyl-8-(D-ribityl)lumazine. 5-Amino-6-(1-D-ribitylamino)uracil + L-3,4-Dihydroxybutan-2-one 4-phosphate <=> 6,7-Dimethyl-8-(D-ribityl)lumazine + 2 H2O + Orthophosphate (R04457, EC 2.5.1.78). Catalysed by 6,7-dimethyl-8-ribityllumazine synthase: ribH (PVK74_02560).
7. 6,7-Dimethyl-8-(D-ribityl)lumazine <=> Riboflavin. 2 6,7-Dimethyl-8-(D-ribityl)lumazine <=> Riboflavin + 5-Amino-6-(1-D-ribitylamino)uracil (R00066, EC 2.5.1.9). Catalysed by riboflavin synthase: PVK74_02545.
8. Riboflavin <=> FMN. ATP + Riboflavin <=> ADP + FMN (R00549, EC 2.7.1.26). Catalysed by riboflavin kinase / FMN adenylyltransferase: PVK74_28630.
9. FMN <=> FAD. ATP + FMN <=> Diphosphate + FAD (R00161, EC 2.7.7.2). Catalysed by riboflavin kinase / FMN adenylyltransferase: PVK74_28630.

Reaction sequence 4:
1. D-Glyceraldehyde 3-phosphate + Pyruvate <=> 1-Deoxy-D-xylulose 5-phosphate. Pyruvate + D-Glyceraldehyde 3-phosphate <=> 1-Deoxy-D-xylulose 5-phosphate + CO2 (R05636, EC 2.2.1.7). Catalysed by 1-deoxy-D-xylulose-5-phosphate synthase: dxs (PVK74_29255).
2. 1-Deoxy-D-xylulose 5-phosphate <=> 2-C-Methyl-D-erythritol 4-phosphate. 2-C-Methyl-D-erythritol 4-phosphate + NADP+ <=> 1-Deoxy-D-xylulose 5-phosphate + NADPH + H+ (R05688, EC 1.1.1.267). Catalysed by 1-deoxy-D-xylulose-5-phosphate reductoisomerase: dxr (PVK74_28325).
3. 2-C-Methyl-D-erythritol 4-phosphate <=> 4-(Cytidine 5'-diphospho)-2-C-methyl-D-erythritol. 2-C-Methyl-D-erythritol 4-phosphate + CTP <=> 4-(Cytidine 5'-diphospho)-2-C-methyl-D-erythritol + Diphosphate (R05633, EC 2.7.7.60). Catalysed by 2-C-methyl-D-erythritol 4-phosphate cytidylyltransferase: ispD (PVK74_19310).
4. 4-(Cytidine 5'-diphospho)-2-C-methyl-D-erythritol <=> 2-Phospho-4-(cytidine 5'-diphospho)-2-C-methyl-D-erythritol. 4-(Cytidine 5'-diphospho)-2-C-methyl-D-erythritol + ATP <=> 2-Phospho-4-(cytidine 5'-diphospho)-2-C-methyl-D-erythritol + ADP (R05634, EC 2.7.1.148). Catalysed by 4-diphosphocytidyl-2-C-methyl-D-erythritol kinase: PVK74_24975.
5. 2-Phospho-4-(cytidine 5'-diphospho)-2-C-methyl-D-erythritol <=> 2-C-Methyl-D-erythritol 2,4-cyclodiphosphate. 2-Phospho-4-(cytidine 5'-diphospho)-2-C-methyl-D-erythritol <=> 2-C-Methyl-D-erythritol 2,4-cyclodiphosphate + CMP (R05637, EC 4.6.1.12). Catalysed by 2-C-methyl-D-erythritol 2,4-cyclodiphosphate synthase: ispF (PVK74_19300).
6. 2-C-Methyl-D-erythritol 2,4-cyclodiphosphate <=> 1-Hydroxy-2-methyl-2-butenyl 4-diphosphate. 2-C-Methyl-D-erythritol 2,4-cyclodiphosphate + 2 Reduced ferredoxin <=> 1-Hydroxy-2-methyl-2-butenyl 4-diphosphate + H2O + 2 Oxidized ferredoxin (R08689, EC 1.17.7.1). Catalysed by (E)-4-hydroxy-3-methylbut-2-enyl-diphosphate synthase: ispG (PVK74_28335). Alternatively: 1-Hydroxy-2-methyl-2-butenyl 4-diphosphate + H2O + Oxidized flavodoxin <=> 2-C-Methyl-D-erythritol 2,4-cyclodiphosphate + Reduced flavodoxin (R10859, EC 1.17.7.3). Catalysed by (E)-4-hydroxy-3-methylbut-2-enyl-diphosphate synthase: ispG.
7. 1-Hydroxy-2-methyl-2-butenyl 4-diphosphate <=> Isopentenyl diphosphate. 1-Hydroxy-2-methyl-2-butenyl 4-diphosphate + 2 Reduced ferredoxin + 2 H+ <=> Isopentenyl diphosphate + 2 Oxidized ferredoxin + H2O (R05884, EC 1.17.7.4). Catalysed by 4-hydroxy-3-methylbut-2-en-1-yl diphosphate reductase: PVK74_25635.
8. Isopentenyl diphosphate <=> Dimethylallyl diphosphate (R01123, EC 5.3.3.2). Catalysed by isopentenyl-diphosphate Delta-isomerase: fni (PVK74_09540), idi (PVK74_22245).

Reaction sequence 5:
1. L-Glutamyl-tRNA(Glu) <=> (S)-4-Amino-5-oxopentanoate. L-Glutamyl-tRNA(Glu) + NADPH + H+ <=> (S)-4-Amino-5-oxopentanoate + tRNA(Glu) + NADP+ (R04109, EC 1.2.1.70). Catalysed by glutamyl-tRNA reductase: PVK74_18355.
2. (S)-4-Amino-5-oxopentanoate <=> 5-Aminolevulinate. 5-Aminolevulinate <=> (S)-4-Amino-5-oxopentanoate (R02272, EC 5.4.3.8). Catalysed by glutamate-1-semialdehyde 2,1-aminomutase: hemL (PVK74_22740).
3. 5-Aminolevulinate <=> Porphobilinogen. 2 5-Aminolevulinate <=> Porphobilinogen + 2 H2O (R00036, EC 4.2.1.24). Catalysed by porphobilinogen synthase: hemB (PVK74_18340).
4. Porphobilinogen <=> Hydroxymethylbilane. 4 Porphobilinogen + H2O <=> Hydroxymethylbilane + 4 Ammonia (R00084, EC 2.5.1.61). Catalysed by hydroxymethylbilane synthase: hemC (PVK74_18350).
5. Hydroxymethylbilane <=> Uroporphyrinogen III. Hydroxymethylbilane <=> Uroporphyrinogen III + H2O (R03165, EC 4.2.1.75). Catalysed by uroporphyrinogen-III synthase: PVK74_17510; uroporphyrinogen III methyltransferase / synthase: PVK74_18345.
6. Uroporphyrinogen III <=> Precorrin 2. 2 S-Adenosyl-L-methionine + Uroporphyrinogen III <=> 2 S-Adenosyl-L-homocysteine + Precorrin 2 (R03194, EC 2.1.1.107). Catalysed by uroporphyrin-III C-methyltransferase / precorrin-2 dehydrogenase / sirohydrochlorin ferrochelatase: cobA (PVK74_15150); uroporphyrinogen III methyltransferase / synthase: PVK74_18345.
7. Precorrin 2 <=> Sirohydrochlorin. Precorrin 2 + NAD+ <=> Sirohydrochlorin + NADH + H+ (R03947, EC 1.3.1.76). Catalysed by uroporphyrin-III C-methyltransferase / precorrin-2 dehydrogenase / sirohydrochlorin ferrochelatase: cobA.
8. Sirohydrochlorin <=> Siroheme. Siroheme + 2 H+ <=> Fe2+ + Sirohydrochlorin (R02864, EC 4.99.1.4). Catalysed by uroporphyrin-III C-methyltransferase / precorrin-2 dehydrogenase / sirohydrochlorin ferrochelatase: cobA.

Reaction sequence 6:
1. Acetyl-CoA <=> Acetoacetyl-CoA. 2 Acetyl-CoA <=> CoA + Acetoacetyl-CoA (R00238, EC 2.3.1.16, 2.3.1.9). Catalysed by acetyl-CoA C-acetyltransferase: PVK74_03195, PVK74_03205, PVK74_15765, PVK74_22050, PVK74_25835; acetyl-CoA acyltransferase: PVK74_03195, PVK74_20375, PVK74_29330.
2. Acetoacetyl-CoA + Acetyl-CoA <=> (S)-3-Hydroxy-3-methylglutaryl-CoA. (S)-3-Hydroxy-3-methylglutaryl-CoA + CoA <=> Acetyl-CoA + H2O + Acetoacetyl-CoA (R01978, EC 2.3.3.10). Catalysed by hydroxymethylglutaryl-CoA synthase: PVK74_09530.
3. (S)-3-Hydroxy-3-methylglutaryl-CoA <=> (R)-Mevalonate. (R)-Mevalonate + CoA + 2 NADP+ <=> (S)-3-Hydroxy-3-methylglutaryl-CoA + 2 NADPH + 2 H+ (R02082, EC 1.1.1.34). Catalysed by hydroxymethylglutaryl-CoA reductase (NADPH): PVK74_09535.
4. (R)-Mevalonate <=> (R)-5-Phosphomevalonate. ATP + (R)-Mevalonate <=> ADP + (R)-5-Phosphomevalonate (R02245, EC 2.7.1.36). Catalysed by mevalonate kinase: mvk (PVK74_09555).
5. (R)-5-Phosphomevalonate <=> (R)-5-Diphosphomevalonate. ATP + (R)-5-Phosphomevalonate <=> ADP + (R)-5-Diphosphomevalonate (R03245, EC 2.7.4.2). Catalysed by phosphomevalonate kinase: PVK74_09545.
6. (R)-5-Diphosphomevalonate <=> Isopentenyl diphosphate. ATP + (R)-5-Diphosphomevalonate <=> ADP + Orthophosphate + Isopentenyl diphosphate + CO2 (R01121, EC 4.1.1.33). Catalysed by diphosphomevalonate decarboxylase: mvaD (PVK74_09550).
7. Isopentenyl diphosphate <=> Dimethylallyl diphosphate. Reaction R01123 (fni, idi), as in step 8 of reaction sequence 4.

Reaction sequence 7:
1. L-Aspartate <=> 4-Phospho-L-aspartate. ATP + L-Aspartate <=> ADP + 4-Phospho-L-aspartate (R00480, EC 2.7.2.4). Catalysed by aspartate kinase: PVK74_09480, PVK74_19830.
2. 4-Phospho-L-aspartate <=> L-Aspartate 4-semialdehyde. L-Aspartate 4-semialdehyde + Orthophosphate + NADP+ <=> 4-Phospho-L-aspartate + NADPH + H+ (R02291, EC 1.2.1.11). Catalysed by aspartate-semialdehyde dehydrogenase: PVK74_15335, PVK74_19825.
3. L-Aspartate 4-semialdehyde <=> L-Homoserine. L-Homoserine + NAD+ <=> L-Aspartate 4-semialdehyde + NADH + H+ (R01773, EC 1.1.1.3). Catalysed by homoserine dehydrogenase: PVK74_16065. Alternatively: L-Homoserine + NADP+ <=> L-Aspartate 4-semialdehyde + NADPH + H+ (R01775, EC 1.1.1.3). Catalysed by homoserine dehydrogenase: PVK74_16065.
4. L-Homoserine <=> O-Phospho-L-homoserine. ATP + L-Homoserine <=> ADP + O-Phospho-L-homoserine (R01771, EC 2.7.1.39). Catalysed by homoserine kinase: thrB (PVK74_16040).
5. O-Phospho-L-homoserine <=> L-Threonine. O-Phospho-L-homoserine + H2O <=> L-Threonine + Orthophosphate (R01466, EC 4.2.3.1). Catalysed by threonine synthase: thrC (PVK74_16060), thrC (PVK74_18920), PVK74_26970.

Reaction sequence 8 (genes listed for only part of it):
1. Geranylgeranyl diphosphate <=> Prephytoene diphosphate. 2 Geranylgeranyl diphosphate <=> Diphosphate + Prephytoene diphosphate (R02065, EC 2.5.1.32). Catalysed by 15-cis-phytoene synthase: PVK74_22260.
2. Prephytoene diphosphate <=> 15-cis-Phytoene. Prephytoene diphosphate <=> Diphosphate + 15-cis-Phytoene (R04218, EC 2.5.1.32). Catalysed by 15-cis-phytoene synthase: PVK74_22260.
3. 15-cis-Phytoene <=> 15,9'-dicis-Phytofluene. Reaction R09653. No gene is listed for this step.
4. 15,9'-dicis-Phytofluene <=> 9,15,9'-tricis-zeta-Carotene. Reaction R09654. No gene is listed for this step.
5. 9,15,9'-tricis-zeta-Carotene <=> 9,9'-dicis-zeta-Carotene. Reaction R09655. No gene is listed for this step.
6. 9,9'-dicis-zeta-Carotene <=> 7,9,9'-tricis-Neurosporene. Reaction R09656. No gene is listed for this step.
7. 7,9,9'-tricis-Neurosporene <=> 7,9,7',9'-tetracis-Lycopene. Reaction R09658. No gene is listed for this step.
8. 7,9,7',9'-tetracis-Lycopene <=> Lycopene. Reaction R07512. No gene is listed for this step.
9. From the product of step 2: 15-cis-Phytoene <=> all-trans-Phytofluene. 15-cis-Phytoene + Acceptor <=> all-trans-Phytofluene + Reduced acceptor (R09692, EC 1.3.99.28, 1.3.99.29, 1.3.99.31). Catalysed by phytoene desaturase: crtI (PVK74_22250).
10. all-trans-Phytofluene <=> all-trans-zeta-Carotene. all-trans-Phytofluene + Acceptor <=> all-trans-zeta-Carotene + Reduced acceptor (R04787, EC 1.3.99.28, 1.3.99.29, 1.3.99.31). Catalysed by phytoene desaturase: crtI.
11. all-trans-zeta-Carotene <=> all-trans-Neurosporene. all-trans-zeta-Carotene + Reduced acceptor + Oxygen <=> all-trans-Neurosporene + 2 H2O + Acceptor (R04798, EC 1.3.99.26, 1.3.99.28, 1.3.99.31). Catalysed by phytoene desaturase: crtI.
12. all-trans-Neurosporene <=> Lycopene. all-trans-Neurosporene + Reduced acceptor + Oxygen <=> Lycopene + Acceptor + 2 H2O (R04800, EC 1.3.99.26, 1.3.99.31). Catalysed by phytoene desaturase: crtI.

Reaction sequence 9:
1. Ammonia <=> L-Glutamine. ATP + L-Glutamate + Ammonia <=> ADP + Orthophosphate + L-Glutamine (R00253, EC 6.3.1.2). Catalysed by glutamine synthetase: glnA (PVK74_03705), glnA (PVK74_13235), glnA (PVK74_13300), PVK74_28465.
2. L-Glutamine <=> Carbamoyl phosphate. 2 ATP + L-Glutamine + HCO3- + H2O <=> 2 ADP + Orthophosphate + L-Glutamate + Carbamoyl phosphate (R00575, EC 6.3.5.5). Catalysed by carbamoyl-phosphate synthase large subunit: PVK74_01510, carB (PVK74_02440); carbamoyl-phosphate synthase small subunit: carA (PVK74_02435).
3. Carbamoyl phosphate <=> L-Citrulline. Carbamoyl phosphate + L-Ornithine <=> Orthophosphate + L-Citrulline (R01398, EC 2.1.3.3). Catalysed by ornithine carbamoyltransferase: argF (PVK74_02635).
4. L-Citrulline <=> N-(L-Arginino)succinate. ATP + L-Citrulline + L-Aspartate <=> AMP + Diphosphate + N-(L-Arginino)succinate (R01954, EC 6.3.4.5). Catalysed by argininosuccinate synthase: PVK74_02645, argG (PVK74_11185).
5. N-(L-Arginino)succinate <=> L-Arginine. N-(L-Arginino)succinate <=> Fumarate + L-Arginine (R01086, EC 4.3.2.1). Catalysed by argininosuccinate lyase: argH (PVK74_02650), PVK74_09240.
6. L-Arginine <=> CO2 + Ammonia. L-Arginine + 2 H2O <=> L-Ornithine + CO2 + 2 Ammonia (R13308, EC 3.5.3.27). Catalysed by arginine dihydrolase: PVK74_16230, PVK74_20715.

Reaction sequence 10:
1. L-Valine <=> 3-Methyl-2-oxobutanoic acid. Reaction R01214 (PVK74_27730), as in step 5 of reaction sequence 1.
2. 3-Methyl-2-oxobutanoic acid <=> 2-Dehydropantoate. 5,10-Methylenetetrahydrofolate + 3-Methyl-2-oxobutanoic acid + H2O <=> Tetrahydrofolate + 2-Dehydropantoate (R01226, EC 2.1.2.11). Catalysed by 3-methyl-2-oxobutanoate hydroxymethyltransferase: panB (PVK74_13310).
3. 2-Dehydropantoate <=> (R)-Pantoate. (R)-Pantoate + NADP+ <=> 2-Dehydropantoate + NADPH + H+ (R02472, EC 1.1.1.169). Catalysed by 2-dehydropantoate 2-reductase: PVK74_25490.
4. New starting compound: L-Aspartate <=> beta-Alanine. L-Aspartate <=> beta-Alanine + CO2 (R00489, EC 4.1.1.11). Catalysed by aspartate 1-decarboxylase: PVK74_19425.
5. (R)-Pantoate + beta-Alanine <=> Pantothenate. ATP + (R)-Pantoate + beta-Alanine <=> AMP + Diphosphate + Pantothenate (R02473, EC 6.3.2.1). Catalysed by pantoate--beta-alanine ligase: panC (PVK74_19430).

Reaction sequence 11 (genes listed for only part of it):
1. L-Lysine <=> Cadaverine. L-Lysine <=> Cadaverine + CO2 (R00462, EC 4.1.1.18). Catalysed by lysine decarboxylase: PVK74_08705.
2. Cadaverine => N-Hydroxycadaverine. Cadaverine + FADH2 + Oxygen <=> N-Hydroxycadaverine + FAD + H2O (R13598, EC 1.14.13.-). Catalysed by putrescine/cadaverine/1,3-diaminopropane N-hydroxylase: PVK74_08710.
3. N-Hydroxycadaverine => N1-Hydroxy-N1-succinylcadaverine. N-Hydroxycadaverine + Succinyl-CoA <=> N1-Hydroxy-N1-succinylcadaverine + CoA (R13599, EC 2.3.1.-). Catalysed by hydroxycadaverine acyltransferase: PVK74_08715.
4. N1-Hydroxy-N1-succinylcadaverine => Desferrioxamine G1. 3 N1-Hydroxy-N1-succinylcadaverine + ATP <=> Desferrioxamine G1 + Diphosphate + AMP + H2O (R13601, EC 6.3.2.-). Catalysed by desferrioxamine E synthetase: PVK74_08720.
5. Desferrioxamine G1 => Desferrioxamine E. Desferrioxamine G1 + ATP <=> Desferrioxamine E + Diphosphate + AMP (R13602, EC 2.3.1.-). Catalysed by desferrioxamine E synthetase: PVK74_08720.
6. From the product of step 2: N-Hydroxycadaverine => N-Hydroxy-N-acetylcadaverine. N-Hydroxycadaverine + Acetyl-CoA <=> N-Hydroxy-N-acetylcadaverine + CoA (R13600). Catalysed by hydroxycadaverine acyltransferase: PVK74_08715.
7. N-Hydroxy-N-acetylcadaverine + N1-Hydroxy-N1-succinylcadaverine => Deferoxamine. Reaction R13603. No gene is listed for this step.

Reaction sequence 12:
1. 3-Methyl-2-oxobutanoic acid + Acetyl-CoA <=> alpha-Isopropylmalate. alpha-Isopropylmalate + CoA <=> Acetyl-CoA + 3-Methyl-2-oxobutanoic acid + H2O (R01213, EC 2.3.3.13). Catalysed by 2-isopropylmalate synthase: leuA (PVK74_19850), cimA (PVK74_27755).
2. alpha-Isopropylmalate <=> (2R,3S)-3-Isopropylmalate. alpha-Isopropylmalate <=> 2-Isopropylmaleate + H2O (R03968, EC 4.2.1.33). Catalysed by 3-isopropylmalate/(R)-2-methylmalate dehydratase large subunit: leuC (PVK74_27845); 3-isopropylmalate/(R)-2-methylmalate dehydratase small subunit: leuD (PVK74_27850). Then: (2R,3S)-3-Isopropylmalate <=> 2-Isopropylmaleate + H2O (R04001, EC 4.2.1.33). Catalysed by 3-isopropylmalate/(R)-2-methylmalate dehydratase large subunit: leuC; 3-isopropylmalate/(R)-2-methylmalate dehydratase small subunit: leuD.
3. (2R,3S)-3-Isopropylmalate => 4-Methyl-2-oxopentanoate. (2R,3S)-3-Isopropylmalate + NAD+ <=> (2S)-2-Isopropyl-3-oxosuccinate + NADH + H+ (R04426, EC 1.1.1.85). Catalysed by 3-isopropylmalate dehydrogenase: PVK74_15710, PVK74_27725. Then: 4-Methyl-2-oxopentanoate + CO2 <=> (2S)-2-Isopropyl-3-oxosuccinate (R01652). Non-enzymatic.

Reaction sequence 13:
1. D-Glucose 1-phosphate <=> dTDP-glucose. dTTP + D-Glucose 1-phosphate <=> Diphosphate + dTDP-glucose (R02328, EC 2.7.7.24). Catalysed by glucose-1-phosphate thymidylyltransferase: rfbA (PVK74_27145).
2. dTDP-glucose <=> dTDP-4-oxo-6-deoxy-D-glucose. dTDP-glucose <=> dTDP-4-oxo-6-deoxy-D-glucose + H2O (R06513, EC 4.2.1.46). Catalysed by dTDP-glucose 4,6-dehydratase: PVK74_20600, rfbB (PVK74_27150).
3. dTDP-4-oxo-6-deoxy-D-glucose <=> dTDP-4-dehydro-beta-L-rhamnose (R06514, EC 5.1.3.13). Catalysed by dTDP-4-dehydrorhamnose 3,5-epimerase: PVK74_27140.
4. dTDP-4-dehydro-beta-L-rhamnose <=> dTDP-L-rhamnose. dTDP-L-rhamnose + NADP+ <=> dTDP-4-dehydro-beta-L-rhamnose + NADPH + H+ (R02777, EC 1.1.1.133). Catalysed by dTDP-4-dehydrorhamnose reductase: PVK74_02310, rfbD (PVK74_27155).

Reaction sequence 14:
1. Dimethylallyl diphosphate + Isopentenyl diphosphate <=> Geranyl diphosphate. Dimethylallyl diphosphate + Isopentenyl diphosphate <=> Diphosphate + Geranyl diphosphate (R01658, EC 2.5.1.1). Catalysed by geranylgeranyl diphosphate synthase, type I: PVK74_08995, PVK74_09560, PVK74_12645, PVK74_14155, PVK74_22255; geranylgeranyl diphosphate synthase, type II: PVK74_03645.
2. Geranyl diphosphate + Isopentenyl diphosphate <=> trans,trans-Farnesyl diphosphate. Geranyl diphosphate + Isopentenyl diphosphate <=> Diphosphate + trans,trans-Farnesyl diphosphate (R02003, EC 2.5.1.10). Catalysed by geranylgeranyl diphosphate synthase, type I: PVK74_08995, PVK74_09560, PVK74_12645, PVK74_14155, PVK74_22255; geranylgeranyl diphosphate synthase, type II: PVK74_03645.
3. trans,trans-Farnesyl diphosphate + Isopentenyl diphosphate <=> Geranylgeranyl diphosphate. trans,trans-Farnesyl diphosphate + Isopentenyl diphosphate <=> Diphosphate + Geranylgeranyl diphosphate (R02061, EC 2.5.1.29). Catalysed by geranylgeranyl diphosphate synthase, type I: PVK74_08995, PVK74_09560, PVK74_12645, PVK74_14155, PVK74_22255; geranylgeranyl diphosphate synthase, type II: PVK74_03645.

Reaction sequence 15 (genes listed for only part of it):
1. L-Glutamate <=> L-Glutamyl-tRNA(Glu). tRNA(Glu) + L-Glutamate + ATP <=> L-Glutamyl-tRNA(Glu) + Diphosphate + AMP (R05578, EC 6.1.1.17). Catalysed by glutamyl-tRNA synthetase: gltX (PVK74_13710).
2. L-Glutamyl-tRNA(Glu) <=> (S)-4-Amino-5-oxopentanoate. Reaction R04109 (PVK74_18355), as in step 1 of reaction sequence 5.
3. (S)-4-Amino-5-oxopentanoate <=> 5-Aminolevulinate. Reaction R02272 (hemL), as in step 2 of reaction sequence 5.
4. 5-Aminolevulinate <=> Porphobilinogen. Reaction R00036 (hemB), as in step 3 of reaction sequence 5.
5. Porphobilinogen <=> Hydroxymethylbilane. Reaction R00084 (hemC), as in step 4 of reaction sequence 5.
6. Hydroxymethylbilane <=> Uroporphyrinogen III. Reaction R03165 (PVK74_17510, PVK74_18345), as in step 5 of reaction sequence 5.
7. Uroporphyrinogen III <=> Coproporphyrinogen III. Uroporphyrinogen III <=> Coproporphyrinogen III + 4 CO2 (R03197, EC 4.1.1.37). Catalysed by uroporphyrinogen decarboxylase: hemE (PVK74_29355).
8. Coproporphyrinogen III <=> Protoporphyrinogen IX. Reaction R03220 or R06895. No gene is listed for this step.
9. Protoporphyrinogen IX <=> Protoporphyrin. Protoporphyrinogen IX + 3 Oxygen <=> Protoporphyrin + 3 Hydrogen peroxide (R03222, EC 1.3.3.4). Catalysed by protoporphyrinogen/coproporphyrinogen III oxidase: hemG (PVK74_29360).
10. Protoporphyrin <=> Heme. Protoporphyrin + Fe2+ <=> Heme + 2 H+ (R00310, EC 4.98.1.1). Catalysed by protoporphyrin/coproporphyrin ferrochelatase: PVK74_11270.

Reaction sequence 16 (genes listed for only part of it):
1. L-Aspartate <=> 4-Phospho-L-aspartate. Reaction R00480 (PVK74_09480, PVK74_19830), as in step 1 of reaction sequence 7.
2. 4-Phospho-L-aspartate <=> L-Aspartate 4-semialdehyde. Reaction R02291 (PVK74_15335, PVK74_19825), as in step 2 of reaction sequence 7.
3. L-Aspartate 4-semialdehyde <=> (2S,4S)-4-Hydroxy-2,3,4,5-tetrahydrodipicolinate. L-Aspartate 4-semialdehyde + Pyruvate <=> (2S,4S)-4-Hydroxy-2,3,4,5-tetrahydrodipicolinate + H2O (R10147, EC 4.3.3.7). Catalysed by 4-hydroxy-tetrahydrodipicolinate synthase: PVK74_03625, dapA (PVK74_28690).
4. (2S,4S)-4-Hydroxy-2,3,4,5-tetrahydrodipicolinate <=> 2,3,4,5-Tetrahydrodipicolinate. 2,3,4,5-Tetrahydrodipicolinate + NAD+ + H2O <=> (2S,4S)-4-Hydroxy-2,3,4,5-tetrahydrodipicolinate + NADH + H+ (R04198, EC 1.17.1.8). Catalysed by 4-hydroxy-tetrahydrodipicolinate reductase: dapB (PVK74_28650). Alternatively: 2,3,4,5-Tetrahydrodipicolinate + NADP+ + H2O <=> (2S,4S)-4-Hydroxy-2,3,4,5-tetrahydrodipicolinate + NADPH + H+ (R04199, EC 1.17.1.8). Catalysed by 4-hydroxy-tetrahydrodipicolinate reductase: dapB.
5. 2,3,4,5-Tetrahydrodipicolinate <=> LL-2,6-Diaminoheptanedioate. Reaction R07613. No gene is listed for this step.
6. LL-2,6-Diaminoheptanedioate <=> meso-2,6-Diaminoheptanedioate (R02735, EC 5.1.1.7). Catalysed by diaminopimelate epimerase: dapF (PVK74_28970).
7. meso-2,6-Diaminoheptanedioate <=> L-Lysine. meso-2,6-Diaminoheptanedioate <=> L-Lysine + CO2 (R00451, EC 4.1.1.20). Catalysed by diaminopimelate decarboxylase: PVK74_08610, lysA (PVK74_16070).

Reaction sequence 17 (genes listed for only part of it):
1. Phosphoenolpyruvate + D-Erythrose 4-phosphate <=> 2-Dehydro-3-deoxy-D-arabino-heptonate 7-phosphate. Phosphoenolpyruvate + D-Erythrose 4-phosphate + H2O <=> 2-Dehydro-3-deoxy-D-arabino-heptonate 7-phosphate + Orthophosphate (R01826, EC 2.5.1.54). Catalysed by 3-deoxy-7-phosphoheptulonate synthase: PVK74_09415, PVK74_12670, PVK74_15360.
2. 2-Dehydro-3-deoxy-D-arabino-heptonate 7-phosphate <=> 3-Dehydroquinate. 2-Dehydro-3-deoxy-D-arabino-heptonate 7-phosphate <=> 3-Dehydroquinate + Orthophosphate (R03083, EC 4.2.3.4). Catalysed by 3-dehydroquinate synthase: aroB (PVK74_02395).
3. 3-Dehydroquinate <=> 3-Dehydroshikimate. 3-Dehydroquinate <=> 3-Dehydroshikimate + H2O (R03084, EC 4.2.1.10). Catalysed by 3-dehydroquinate dehydratase II: aroQ (PVK74_02400).
4. 3-Dehydroshikimate <=> Shikimate. Reaction R02413. No gene is listed for this step.
5. Shikimate <=> Shikimate 3-phosphate. ATP + Shikimate <=> ADP + Shikimate 3-phosphate (R02412, EC 2.7.1.71). Catalysed by shikimate kinase: PVK74_02380.
6. Shikimate 3-phosphate <=> 5-O-(1-Carboxyvinyl)-3-phosphoshikimate. Phosphoenolpyruvate + Shikimate 3-phosphate <=> Orthophosphate + 5-O-(1-Carboxyvinyl)-3-phosphoshikimate (R03460, EC 2.5.1.19). Catalysed by 3-phosphoshikimate 1-carboxyvinyltransferase: aroA (PVK74_16520).
7. 5-O-(1-Carboxyvinyl)-3-phosphoshikimate <=> Chorismate. 5-O-(1-Carboxyvinyl)-3-phosphoshikimate <=> Chorismate + Orthophosphate (R01714, EC 4.2.3.5). Catalysed by chorismate synthase: aroC (PVK74_02375).

Reaction sequence 18:
1. Chorismate <=> Anthranilate. Chorismate + Ammonia <=> Anthranilate + Pyruvate + H2O (R00985, EC 4.1.3.27). Catalysed by anthranilate synthase component I: PVK74_12240. Alternatively: Chorismate + L-Glutamine <=> Anthranilate + Pyruvate + L-Glutamate (R00986, EC 4.1.3.27). Catalysed by anthranilate synthase component I: PVK74_12240.
2. Anthranilate <=> N-(5-Phospho-D-ribosyl)anthranilate. N-(5-Phospho-D-ribosyl)anthranilate + Diphosphate <=> Anthranilate + 5-Phospho-alpha-D-ribose 1-diphosphate (R01073, EC 2.4.2.18). Catalysed by anthranilate phosphoribosyltransferase: trpD (PVK74_12980).
3. N-(5-Phospho-D-ribosyl)anthranilate <=> 1-(2-Carboxyphenylamino)-1-deoxy-D-ribulose 5-phosphate (R03509, EC 5.3.1.24). Catalysed by phosphoribosyl isomerase A: priA.
4. 1-(2-Carboxyphenylamino)-1-deoxy-D-ribulose 5-phosphate <=> Indoleglycerol phosphate. 1-(2-Carboxyphenylamino)-1-deoxy-D-ribulose 5-phosphate <=> Indoleglycerol phosphate + CO2 + H2O (R03508, EC 4.1.1.48). Catalysed by indole-3-glycerol phosphate synthase: trpC (PVK74_12225).
5. Indoleglycerol phosphate <=> L-Tryptophan. L-Serine + Indoleglycerol phosphate <=> L-Tryptophan + D-Glyceraldehyde 3-phosphate + H2O (R02722, EC 4.2.1.20). Catalysed by tryptophan synthase alpha chain: trpA (PVK74_12215); tryptophan synthase beta chain: trpB (PVK74_12220).

Reaction sequence 19 (genes listed for only part of it):
1. Chorismate <=> 4-Hydroxybenzoate. Reaction R01302. No gene is listed for this step.
2. 4-Hydroxybenzoate + all-trans-Polyprenyl diphosphate <=> 4-Hydroxy-3-polyprenylbenzoate. all-trans-Polyprenyl diphosphate + 4-Hydroxybenzoate <=> 4-Hydroxy-3-polyprenylbenzoate + Diphosphate (R05000, EC 2.5.1.39). Catalysed by 4-hydroxybenzoate polyprenyltransferase: PVK74_22790.
3. 4-Hydroxy-3-polyprenylbenzoate <=> 2-Polyprenylphenol. 2-Polyprenylphenol + CO2 <=> 4-Hydroxy-3-polyprenylbenzoate (R04985, EC 4.1.1.98). Catalysed by 4-hydroxy-3-polyprenylbenzoate decarboxylase: PVK74_22785; flavin prenyltransferase: PVK74_22800.
4. 2-Polyprenylphenol <=> 2-Polyprenyl-6-hydroxyphenol. Reaction R08768. No gene is listed for this step.
5. 2-Polyprenyl-6-hydroxyphenol <=> 2-Polyprenyl-6-methoxyphenol. 2-Polyprenyl-6-hydroxyphenol + S-Adenosyl-L-methionine <=> 2-Polyprenyl-6-methoxyphenol + S-Adenosyl-L-homocysteine (R08769, EC 2.1.1.222). Catalysed by 2-polyprenyl-6-hydroxyphenyl methylase / 3-demethylubiquinone-9 3-methyltransferase: PVK74_19340.
6. 2-Polyprenyl-6-methoxyphenol <=> 2-Methoxy-6-all-trans-polyprenyl-1,4-benzoquinol. Reaction R12658. No gene is listed for this step.
7. 2-Methoxy-6-all-trans-polyprenyl-1,4-benzoquinol <=> 5-Methoxy-2-methyl-3-(all-trans-polyprenyl)benzene-1,4-diol. S-Adenosyl-L-methionine + 2-Methoxy-6-all-trans-polyprenyl-1,4-benzoquinol <=> S-Adenosyl-L-homocysteine + 5-Methoxy-2-methyl-3-(all-trans-polyprenyl)benzene-1,4-diol (R09737, EC 2.1.1.201). Catalysed by demethylmenaquinone methyltransferase / 2-methoxy-6-polyprenyl-1,4-benzoquinol methylase: PVK74_23025.
8. 5-Methoxy-2-methyl-3-(all-trans-polyprenyl)benzene-1,4-diol <=> 3-Demethylubiquinol. Reaction R12067. No gene is listed for this step.
9. 3-Demethylubiquinol <=> Ubiquinol. S-Adenosyl-L-methionine + 3-Demethylubiquinol <=> S-Adenosyl-L-homocysteine + Ubiquinol (R12657, EC 2.1.1.64). Catalysed by 2-polyprenyl-6-hydroxyphenyl methylase / 3-demethylubiquinone-9 3-methyltransferase: PVK74_19340.

Reaction sequence 20 (genes listed for only part of it):
1. D-Glucose 1-phosphate <=> ADP-glucose. ATP + D-Glucose 1-phosphate <=> Diphosphate + ADP-glucose (R00948, EC 2.7.7.27). Catalysed by glucose-1-phosphate adenylyltransferase: glgC (PVK74_01445).
2. ADP-glucose <=> Amylose. Reaction R02421. No gene is listed for this step.
3. Amylose <=> Starch (R02110, EC 2.4.1.18). Catalysed by 1,4-alpha-glucan branching enzyme: glgB (PVK74_01425).
4. Starch <=> Maltodextrin. Starch + n H2O <=> (n+1) Maltodextrin (R11261, EC 3.2.1.68). Catalysed by isoamylase: glgX (PVK74_04540).
5. Maltodextrin <=> 1-alpha-D-[(1->4)-alpha-D-Glucosyl](n-1)-alpha-D-glucopyranoside (R01824, EC 5.4.99.15). Catalysed by (1->4)-alpha-D-glucan 1-alpha-D-glucosylmutase: treY (PVK74_04545).
6. 1-alpha-D-[(1->4)-alpha-D-Glucosyl](n-1)-alpha-D-glucopyranoside <=> alpha,alpha-Trehalose. 1-alpha-D-[(1->4)-alpha-D-Glucosyl](n-1)-alpha-D-glucopyranoside + H2O <=> alpha,alpha-Trehalose + Maltodextrin (R11256, EC 3.2.1.141). Catalysed by maltooligosyltrehalose trehalohydrolase: treZ (PVK74_04550).

Reaction sequence 21:
1. Acetyl-CoA + Oxaloacetate <=> Citrate. Citrate + CoA <=> Acetyl-CoA + H2O + Oxaloacetate (R00351, EC 2.3.3.1). Catalysed by citrate synthase: PVK74_04485, PVK74_23660.
2. Citrate <=> cis-Aconitate. Citrate <=> cis-Aconitate + H2O (R01325, EC 4.2.1.3). Catalysed by aconitate hydratase: PVK74_11440.

This pathway is Biosynthesis of secondary metabolites - Micromonospora chalcea.
KEGG pathway mchl01110
Class: Pathway map
